One subsystem of filtered-Reactions.tbl (DriesClose/Validation-PaRMMoSaHN), a genome-scale metabolic model of an organism or community that the file does not name: 5 reactions and 1 gene.

reaction | equation | compartment | EC | gene rule | PMID
GTP 7,8-8,9-dihydrolase | H2O + GTP => 2 H+ + Formate + 7,8-Dihydroneopterin 3'-triphosphate | cytosol | 3.5.4.16 | HFBJIN_13255 | -
formamidopyrimidine nucleoside triphosphate amidohydrolase | H2O + Formamidopyrimidine nucleoside triphosphate <=> H+ + Formate + 2,5-Diaminopyrimidine nucleoside triphosphate | cytosol | 3.5.4.16 | HFBJIN_13255 | -
2,5-Diaminopyrimidine nucleoside triphosphate mutase | 2,5-Diaminopyrimidine nucleoside triphosphate <=> 2,5-Diamino-6-(5'-triphosphoryl-3',4'-trihydroxy-2'-oxopentyl)- amino-4-oxopyrimidine | cytosol | 3.5.4.16 | HFBJIN_13255 | -
2-Amino-4-hydroxy-6-(erythro-1,2,3-trihydroxypropyl) dihydropteridine triphosphate hydrolase | 2,5-Diamino-6-(5'-triphosphoryl-3',4'-trihydroxy-2'-oxopentyl)- amino-4-oxopyrimidine => H2O + 7,8-Dihydroneopterin 3'-triphosphate | cytosol | 3.5.4.16 | HFBJIN_13255 | -
GTP 8,9-hydrolase | H2O + GTP => H+ + Formamidopyrimidine nucleoside triphosphate | cytosol | 3.5.4.16 | HFBJIN_13255 | -

Subsystem: tetrahydromonapterin biosynthesis